A KEGG organism pathway
Organism: Lactobacillus johnsonii FI9785 (Prokaryotes > Bacteria > Bacilli > Lactobacillus)
Genes are placed on KEGG's reference pathway by orthology. The organism may not use every step.

Reactions
  Acetyl-CoA <=> Acetoacetyl-CoA. 2 Acetyl-CoA <=> CoA + Acetoacetyl-CoA (R00238, EC 2.3.1.9). Catalysed by acetyl-CoA C-acetyltransferase: mvaC (FI9785_1400).
  Acetoacetyl-CoA + Acetyl-CoA => (S)-3-Hydroxy-3-methylglutaryl-CoA. (S)-3-Hydroxy-3-methylglutaryl-CoA + CoA <=> Acetyl-CoA + H2O + Acetoacetyl-CoA (R01978, EC 2.3.3.10). Catalysed by hydroxymethylglutaryl-CoA synthase: mvaS (FI9785_1398).
  Succinate semialdehyde => Succinate. Succinate semialdehyde + NAD+ + H2O <=> Succinate + NADH + H+ (R00713, EC 1.2.1.16). Catalysed by succinate-semialdehyde dehydrogenase / glutarate-semialdehyde dehydrogenase: gabD (FI9785_1561).
  Succinate semialdehyde => Succinate. Succinate semialdehyde + NADP+ + H2O <=> Succinate + NADPH + H+ (R00714, EC 1.2.1.16, 1.2.1.79). Catalysed by succinate-semialdehyde dehydrogenase / glutarate-semialdehyde dehydrogenase: gabD.
  Pyruvate => (S)-2-Acetolactate. (S)-2-Acetolactate + CO2 <=> 2 Pyruvate (R00226, EC 2.2.1.6). Catalysed by acetolactate synthase I/II/III large subunit: als (FI9785_1083).
  (S)-2-Acetolactate => (R)-Acetoin. (S)-2-Acetolactate <=> (R)-Acetoin + CO2 (R02948, EC 4.1.1.5). Catalysed by acetolactate decarboxylase: aldB (FI9785_1082).
  Butanal => Butanoyl-CoA. Butanal + CoA + NAD+ <=> Butanoyl-CoA + NADH + H+ (R01172, EC 1.2.1.10). Catalysed by acetaldehyde dehydrogenase / alcohol dehydrogenase: adhE (FI9785_1548).

This pathway is Butanoate metabolism - Lactobacillus johnsonii FI9785.
KEGG pathway ljf00650
Class: Metabolism > Carbohydrate metabolism
